240612_draft_model (AzizBenA/iABA974_SoF1_GEM): Fatty Acid Metabolism
Organism: an organism or community that the file does not name
107 reactions and 8 genes.
The model file names no subsystems; reactions are grouped by the subsystem or pathway that their identifiers have in BiGG, VMH, KEGG or MetaCyc, so a group may be only a fragment of its pathway.

1. 3 hydroxyacyl CoA dehydratase  3 hydroxy  11Z  octadecenyl CoA
   3 hydroxy 11Z octadecenyl CoA <-> H2O + Trans cis octadeca 2 11 dienoyl CoA  (cytosol)
   Genes: AAFOLC_21930

2. Acyl CoA dehydrogenase  vaccenyl CoA
   Flavin adenine dinucleotide oxidized + Vaccenyl coenzyme A <-> Flavin adenine dinucleotide reduced + Trans cis octadeca 2 11 dienoyl CoA  (cytosol)

3. 3 hydroxyacyl CoA dehydratase  3 hydroxy  9Z  hexadecenyl CoA
   S 3 hydroxy 9Z hexadecenyl CoA <-> H2O + (E)-hexadec-2-enoyl-CoA  (cytosol)
   Genes: AAFOLC_21930

4. Acyl CoA dehydrogenase  cis hexadec 9 enoyl CoA
   Flavin adenine dinucleotide oxidized + Hexadecenoyl-CoA (n-C16:1CoA) <-> Flavin adenine dinucleotide reduced + (E)-hexadec-2-enoyl-CoA  (cytosol)

5. 3 hydroxyacyl CoA dehydratase  3 hydroxy  7Z  tetradecenyl CoA
   S 3 hydroxy 7Z tetradecenyl CoA <-> H2O + Trans cis tetradeca 2 7 dienoyl CoA  (cytosol)
   Genes: AAFOLC_21930

6. 3 hydroxyacyl CoA dehydratase  3 hydroxy  5Z  dodedecenyl CoA
   S 3 hydroxy 5Z dodedecenyl CoA <-> Trans cis dodedeca 2 5 dienoyl CoA + H2O  (cytosol)
   Genes: AAFOLC_21930

7. 3 hydroxyacyl CoA dehydratase  3 hydroxy  5Z  tetradecenyl CoA
   3-hydroxy-(5Z)-dodecenoyl-CoA <-> H2O + Trans cis tetradeca 2 5 dienoyl CoA  (cytosol)
   Genes: AAFOLC_21930

8. 3 hydroxyacyl CoA dehydratase  3 hydroxy  6Z  octadecenyl CoA
   S 3 hydroxy 6Z octadecenyl CoA <-> H2O + Trans cis octadeca 2 6 dienoyl CoA  (cytosol)
   Genes: AAFOLC_21930

9. Acyl CoA dehydrogenase  petroselenyl CoA
   Flavin adenine dinucleotide oxidized + Petroselenic coenzyme A + 2 H+ <-> Flavin adenine dinucleotide reduced + Trans cis octadeca 2 6 dienoyl CoA  (cytosol)

10. 3 hydroxyacyl CoA dehydratase  3 hydroxy  4Z  hexadecenyl CoA
   S 3 hydroxy 4Z hexadecenyl CoA <-> H2O + Trans cis hexadeca 2 4 dienoyl CoA  (cytosol)
   Genes: AAFOLC_21930

11. Acyl CoA dehydrogenase  cis hexadec 4 enoyl CoA
   Flavin adenine dinucleotide oxidized + Cis hexadec 4 enoyl CoA + H+ <-> Flavin adenine dinucleotide reduced + Trans cis hexadeca 2 4 dienoyl CoA  (cytosol)

12. 3 hydroxyacyl CoA dehydratase  3 hydroxy  9Z 12Z  octadec dienyl CoA
   S 3 hydroxy 9Z 12Z octadecedienyl CoA <-> H2O + Trans cis cis octadeca 2 9 12 trienoyl CoA  (cytosol)
   Genes: AAFOLC_21930

13. Acyl CoA dehydrogenase  linoleic coenzyme A
   Flavin adenine dinucleotide oxidized + Linoleic coenzyme A <-> Flavin adenine dinucleotide reduced + Trans cis cis octadeca 2 9 12 trienoyl CoA + 2 H+  (cytosol)

14. 3 hydroxyacyl CoA dehydratase  3 hydroxy  7Z 10Z  hexadec dienyl CoA
   3-hydroxy-(7Z,10Z)-hexadecadienoyl-CoA <-> H2O + Trans cis cis hexadeca 2 7 10 trienoyl CoA  (cytosol)
   Genes: AAFOLC_21930

15. Acyl CoA dehydrogenase  cis cis hexadec 7 10 dienoyl CoA
   Flavin adenine dinucleotide oxidized + Cis cis hexadec 7 10 dienoyl CoA <-> Flavin adenine dinucleotide reduced + Trans cis cis hexadeca 2 7 10 trienoyl CoA  (cytosol)

16. 3 hydroxyacyl CoA dehydratase  3 hydroxy  5Z 8Z  tetradec dienyl CoA
   S 3 hydroxy 5Z 8Z tetradecedienyl CoA <-> H2O + Trans cis cis tetradec 2 5 8 trienoyl CoA  (cytosol)
   Genes: AAFOLC_21930

17. Acyl CoA dehydrogenase  cis cis tetradec 5 8 dienoyl CoA
   Flavin adenine dinucleotide oxidized + Cis cis tetradec 5 8 dienoyl CoA <-> Flavin adenine dinucleotide reduced + Trans cis cis tetradec 2 5 8 trienoyl CoA  (cytosol)

18. 3 hydroxyacyl CoA dehydratase  3 hydroxy  6Z  dodedecenyl CoA
   S 3 hydroxy 6Z dodedecenyl CoA <-> Trans cis dodedec 2 6 dienoyl CoA + H2O  (cytosol)
   Genes: AAFOLC_21930

19. 3 hydroxyacyl CoA dehydratase  3 hydroxy  4Z  decenyl CoA
   3 Hydroxy 4Z decenoyl CoA <-> 2 trans 4 cis decadienoyl CoA + H2O  (cytosol)
   Genes: AAFOLC_21930

20. Fatty acid CoA ligase  octadecenoate transport via vectoral Co A coupling
   ATP [cytosol] + Coenzyme A [cytosol] + H+ [periplasm] + Vaccenic acid [periplasm] -> AMP [cytosol] + H+ [cytosol] + Diphosphate [cytosol] + Vaccenyl coenzyme A [cytosol]
   Genes: AAFOLC_02280

21. Palmitoyl Coenzyme A Hydrolase
   H2O + Vaccenyl coenzyme A -> Coenzyme A + H+ + Vaccenic acid  (cytosol)
   Genes: AAFOLC_00890

22. Fatty acid CoA ligase  petroselenic acid transport via vectoral Co A coupling
   ATP [cytosol] + Coenzyme A [cytosol] + H+ [periplasm] + Petroselaidic acid [periplasm] -> AMP [cytosol] + H+ [cytosol] + Diphosphate [cytosol] + Petroselenic coenzyme A [cytosol]
   Genes: AAFOLC_02280

23. Fatty acid CoA ligase  linoleic acid transport via vectoral Co A coupling
   ATP [cytosol] + Coenzyme A [cytosol] + H+ [periplasm] + Linoleic acid (all cis C18:2) n-6 [periplasm] -> AMP [cytosol] + H+ [cytosol] + Linoleic coenzyme A [cytosol] + Diphosphate [cytosol]
   Genes: AAFOLC_02280

24. Linoleoyl-CoA hydrolase (18:2(9Z,12Z)), EC 3.1.2.2
   H2O + Linoleic coenzyme A -> Coenzyme A + H+ + Linoleic acid (all cis C18:2) n-6  (cytosol)
   Genes: AAFOLC_00890

25. Fatty acid  CoA ligase  heptanoate transport via vectoral Co A coupling
   ATP [cytosol] + Coenzyme A [cytosol] + H+ [periplasm] + Heptanoate [periplasm] -> AMP [cytosol] + H+ [cytosol] + Heptanoyl-COA [cytosol] + Diphosphate [cytosol]
   Genes: AAFOLC_02280

26. Acyl CoA dehydrogenase  heptanoyl CoA
   Flavin adenine dinucleotide oxidized + Heptanoyl-COA + 2 H+ <-> Flavin adenine dinucleotide reduced + Hep 2 enoyl CoA  (cytosol)

27. 3 hydroxyacyl CoA dehydratase  3 hydroxyheptanoyl CoA
   H2O + Hep 2 enoyl CoA <-> 3 Hydroxyheptanoyl CoA  (cytosol)
   Genes: AAFOLC_21930

28. 3 hydroxyacyl CoA dehydrogenase   3 oxoheptaryl CoA
   3 Hydroxyheptanoyl CoA + Nicotinamide adenine dinucleotide -> 3 oxoheptanoyl CoA + H+ + Nicotinamide adenine dinucleotide - reduced  (cytosol)
   Genes: AAFOLC_17940

29. Fatty acid CoA thioesterase  heptanoate
   H2O + Heptanoyl-COA -> Coenzyme A + H+ + Heptanoate  (cytosol)
   Genes: AAFOLC_00890

30. Acyl-CoA synthetase (7:0)
   ATP + Coenzyme A + Heptanoate -> AMP + Heptanoyl-COA + Diphosphate  (cytosol)

31. Fatty acid  CoA ligase  nonanoic acid transport via vectoral Co A coupling
   ATP [cytosol] + Coenzyme A [cytosol] + H+ [periplasm] + Nonanoate [periplasm] -> AMP [cytosol] + H+ [cytosol] + Nonanoyl CoA [cytosol] + Diphosphate [cytosol]
   Genes: AAFOLC_02280

32. Acyl CoA dehydrogenase  nonanoyl CoA
   Flavin adenine dinucleotide oxidized + Nonanoyl CoA <-> Flavin adenine dinucleotide reduced + Nona 2 enoyl CoA + 2 H+  (cytosol)

33. 3 hydroxyacyl CoA dehydratase  3 hydroxynonanoyl CoA
   H2O + Nona 2 enoyl CoA <-> 3 Hydroxynonanoyl CoA  (cytosol)
   Genes: AAFOLC_21930

34. 3 hydroxyacyl CoA dehydrogenase  3 oxononaryl CoA
   3 Hydroxynonanoyl CoA + Nicotinamide adenine dinucleotide -> 3 Oxononanoyl CoA + H+ + Nicotinamide adenine dinucleotide - reduced  (cytosol)
   Genes: AAFOLC_17940

35. Fatty acid CoA thioesterase  nonanoate
   H2O + Nonanoyl CoA -> Coenzyme A + H+ + Nonanoate  (cytosol)
   Genes: AAFOLC_00890

36. Fatty acid  CoA ligase  nonanoic acid
   ATP + Coenzyme A + Nonanoate -> AMP + Nonanoyl CoA + Diphosphate  (cytosol)

37. Fatty acid  CoA ligase  Phenyl decanoate transport via vectoral Co A coupling
   ATP [cytosol] + Coenzyme A [cytosol] + H+ [periplasm] + 10 Phenyldecanoic acid [periplasm] -> AMP [cytosol] + H+ [cytosol] + Phenyl Decanoyl CoA Phe C100CoA [cytosol] + Diphosphate [cytosol]
   Genes: AAFOLC_02280

38. Acyl CoA dehydrogenase  Phenyldecanoyl CoA
   Flavin adenine dinucleotide oxidized + Phenyl Decanoyl CoA Phe C100CoA + 2 H+ <-> Flavin adenine dinucleotide reduced + Phenyl deca 2 enoyl CoA  (cytosol)
   Genes: AAFOLC_17070

39. 3 hydroxyacyl CoA dehydratase  3 hydroxyphenyldecanoyl CoA
   H2O + Phenyl deca 2 enoyl CoA <-> 3 Hydroxyphenyldecanoyl CoA  (cytosol)
   Genes: AAFOLC_21930

40. 3 hydroxyacyl CoA dehydrogenase  3 oxophenydecanoyl CoA
   3 Hydroxyphenyldecanoyl CoA + Nicotinamide adenine dinucleotide -> 3 Oxophenyldecanoyl CoA + H+ + Nicotinamide adenine dinucleotide - reduced  (cytosol)

41. Fatty acid  CoA ligase  Phenyl pentanoate transport via vectoral Co A coupling
   ATP [cytosol] + Coenzyme A [cytosol] + H+ [periplasm] + 5 phenylvaleric acid [periplasm] -> AMP [cytosol] + H+ [cytosol] + Diphosphate [cytosol] + Phenyl Pentanoyl CoA Phe C50CoA [cytosol]
   Genes: AAFOLC_02280

42. Acyl CoA dehydrogenase  Phenylpentanoyl CoA
   Flavin adenine dinucleotide oxidized + Phenyl Pentanoyl CoA Phe C50CoA + 2 H+ <-> Flavin adenine dinucleotide reduced + Phenyl pent 2 enoyl CoA  (cytosol)
   Genes: AAFOLC_17070

43. 3 hydroxyacyl CoA dehydratase  3 hydroxyphenylpentanoyl CoA
   H2O + Phenyl pent 2 enoyl CoA <-> 3 Hydroxyphenylpentanoyl CoA  (cytosol)
   Genes: AAFOLC_21930

44. 3 hydroxyacyl CoA dehydrogenase  3 oxophenypentanoyl CoA
   3 Hydroxyphenylpentanoyl CoA + Nicotinamide adenine dinucleotide -> 3 Oxophenylpentanoyl CoA + H+ + Nicotinamide adenine dinucleotide - reduced  (cytosol)

45. Acetyl CoA C acyltransferase  3 oxophenylpentaoyl CoA
   3 Oxophenylpentanoyl CoA + Coenzyme A -> Acetyl-CoA + 3 Phenyl propionyl CoA Phe C30 CoA  (cytosol)

46. Fatty acid synthase  n C80   lumped reaction, EC 2.3.1.85
   Acetyl-CoA + 8 H+ + 3 Malonyl CoA + 6 Nicotinamide adenine dinucleotide phosphate - reduced -> 3 CO2 + 4 Coenzyme A + 2 H2O + 6 Nicotinamide adenine dinucleotide phosphate + Octanoate (n-C8:0)  (cytosol)
   Genes: AAFOLC_03545

47. Fatty acid synthase  n C100, EC 2.3.1.85
   3 H+ + Malonyl CoA + 2 Nicotinamide adenine dinucleotide phosphate - reduced + Octanoate (n-C8:0) -> CO2 + Coenzyme A + Decanoate (n-C10:0) + H2O + 2 Nicotinamide adenine dinucleotide phosphate  (cytosol)
   Genes: AAFOLC_03545

48. Fatty acid synthase  n C120, EC 2.3.1.85
   Decanoate (n-C10:0) + 3 H+ + Malonyl CoA + 2 Nicotinamide adenine dinucleotide phosphate - reduced -> CO2 + Coenzyme A + Dodecanoate (n-C12:0) + H2O + 2 Nicotinamide adenine dinucleotide phosphate  (cytosol)
   Genes: AAFOLC_03545

49. Fatty acid synthase  n C140, EC 2.3.1.85
   Dodecanoate (n-C12:0) + 3 H+ + Malonyl CoA + 2 Nicotinamide adenine dinucleotide phosphate - reduced -> CO2 + Coenzyme A + H2O + 2 Nicotinamide adenine dinucleotide phosphate + Tetradecanoate (n-C14:0)  (cytosol)
   Genes: AAFOLC_03545

50. Fatty acid synthase  n C160, EC 2.3.1.85
   3 H+ + Malonyl CoA + 2 Nicotinamide adenine dinucleotide phosphate - reduced + Tetradecanoate (n-C14:0) -> CO2 + Coenzyme A + H2O + Hexadecanoate (n-C16:0) + 2 Nicotinamide adenine dinucleotide phosphate  (cytosol)
   Genes: AAFOLC_03545

51. Fatty acid synthase  n C180, EC 2.3.1.85
   3 H+ + Hexadecanoate (n-C16:0) + Malonyl CoA + 2 Nicotinamide adenine dinucleotide phosphate - reduced -> CO2 + Coenzyme A + H2O + 2 Nicotinamide adenine dinucleotide phosphate + Octadecanoate (n-C18:0)  (cytosol)
   Genes: AAFOLC_03545

52. Fatty acid oxidation (octadecanoate)
   ATP + 9 Coenzyme A + 8 Flavin adenine dinucleotide oxidized + 8 H2O + 8 Nicotinamide adenine dinucleotide + Octadecanoate (n-C18:0) -> 9 Acetyl-CoA + AMP + 8 Flavin adenine dinucleotide reduced + 8 H+ + 8 Nicotinamide adenine dinucleotide - reduced + Diphosphate  (cytosol)

53. Fatty acid synthase  n C181
   4 H+ + Hexadecanoate (n-C16:0) + Malonyl CoA + 3 Nicotinamide adenine dinucleotide phosphate - reduced + O2 -> CO2 + Coenzyme A + 3 H2O + 3 Nicotinamide adenine dinucleotide phosphate + Octadecenoate (n-C18:1)  (cytosol)
   Genes: AAFOLC_03545

54. Fatty acid synthase  n C161
   4 H+ + Malonyl CoA + 3 Nicotinamide adenine dinucleotide phosphate - reduced + O2 + Tetradecanoate (n-C14:0) -> CO2 + Coenzyme A + 3 H2O + Hexadecenoate (n-C16:1) + 3 Nicotinamide adenine dinucleotide phosphate  (cytosol)
   Genes: AAFOLC_03545

55. HDECH
   1-hexadecanoyl-sn-glycerol 3-phosphate + H2O <-> Glycerol 3-phosphate + 3 H+ + Hexadecenoate (n-C16:1)  (cytosol)

56. Acyl CoA dehydrogenase  Phenylpropionyl CoA
   Flavin adenine dinucleotide oxidized + 3 Phenyl propionyl CoA Phe C30 CoA + 2 H+ <-> Cinnamoyl CoA + Flavin adenine dinucleotide reduced  (cytosol)
   Genes: AAFOLC_17070

57. Cinnamoyl CoA Hydrolase
   Cinnamoyl CoA + H2O -> Trans-Cinnamate + Coenzyme A + H+  (cytosol)

58. Fatty acid  CoA ligase  Phenyl hexanoate transport via vectoral Co A coupling
   ATP [cytosol] + Coenzyme A [cytosol] + H+ [periplasm] + 6 Phenylhexanoic acid [periplasm] -> AMP [cytosol] + H+ [cytosol] + Phenyl Hexanoyl CoA Phe C160CoA [cytosol] + Diphosphate [cytosol]
   Genes: AAFOLC_02280

59. Acyl CoA dehydrogenase  Phenylhexanoyl CoA
   Flavin adenine dinucleotide oxidized + Phenyl Hexanoyl CoA Phe C160CoA + 2 H+ <-> Flavin adenine dinucleotide reduced + Phenyl hexa 2 enoyl CoA  (cytosol)
   Genes: AAFOLC_17070

60. 3 hydroxyacyl CoA dehydratase  3 hydroxyphenylhexanoyl CoA
   H2O + Phenyl hexa 2 enoyl CoA <-> 3 Hydroxyphenylhexanoyl CoA  (cytosol)
   Genes: AAFOLC_21930

61. 3 hydroxyacyl CoA dehydrogenase  3 oxophenyhexanoyl CoA
   3 Hydroxyphenylhexanoyl CoA + Nicotinamide adenine dinucleotide -> 3 Oxophenylhexanoyl CoA + H+ + Nicotinamide adenine dinucleotide - reduced  (cytosol)

62. Acetyl CoA C acyltransferase  3 oxophenylhexanoyl CoA
   3 Oxophenylhexanoyl CoA + Coenzyme A -> Acetyl-CoA + 4 Phenyl butyryl CoA Phe C4CoA  (cytosol)

63. Acyl CoA dehydrogenase  Phenylbutyryl CoA
   Flavin adenine dinucleotide oxidized + 4 Phenyl butyryl CoA Phe C4CoA + 2 H+ <-> Flavin adenine dinucleotide reduced + 4 Phenyl but 2 enoyl CoA  (cytosol)
   Genes: AAFOLC_17070

64. 3 hydroxyacyl CoA dehydratase  3 hydroxyphenylbutyryl CoA
   H2O + 4 Phenyl but 2 enoyl CoA <-> 3 Hydroxyphenylbutanoyl CoA  (cytosol)
   Genes: AAFOLC_21930

65. 3 hydroxyacyl CoA dehydrogenase  3 oxophenybutyryl CoA
   3 Hydroxyphenylbutanoyl CoA + Nicotinamide adenine dinucleotide -> 3 Oxophenylbutanoyl CoA + H+ + Nicotinamide adenine dinucleotide - reduced  (cytosol)

66. Fatty acid  CoA ligase  Phenyl heptanoate transport via vectoral Co A coupling
   ATP [cytosol] + Coenzyme A [cytosol] + H+ [periplasm] + 7 Phenylheptanoic acid [periplasm] -> AMP [cytosol] + H+ [cytosol] + Phenyl Heptanoyl CoA Phe C70CoA [cytosol] + Diphosphate [cytosol]
   Genes: AAFOLC_02280

67. Acyl CoA dehydrogenase  Phenylheptanoyl CoA
   Flavin adenine dinucleotide oxidized + Phenyl Heptanoyl CoA Phe C70CoA + 2 H+ <-> Flavin adenine dinucleotide reduced + Phenyl hepta 2 enoyl CoA  (cytosol)
   Genes: AAFOLC_17070

68. 3 hydroxyacyl CoA dehydratase  3 hydroxyphenylheptanoyl CoA
   H2O + Phenyl hepta 2 enoyl CoA <-> 3 Hydroxyphenylheptanoyl CoA  (cytosol)
   Genes: AAFOLC_21930

69. 3 hydroxyacyl CoA dehydrogenase  3 oxophenyheptanoyl CoA
   3 Hydroxyphenylheptanoyl CoA + Nicotinamide adenine dinucleotide -> 3 Oxophenylheptanoyl CoA + H+ + Nicotinamide adenine dinucleotide - reduced  (cytosol)

70. Fatty acid  CoA ligase  Phenyl octanoate transport via vectoral Co A coupling
   ATP [cytosol] + Coenzyme A [cytosol] + H+ [periplasm] + 8 Phenyloctanoic acid [periplasm] -> AMP [cytosol] + H+ [cytosol] + Phenyl Octanoyl CoA Phe C80CoA [cytosol] + Diphosphate [cytosol]
   Genes: AAFOLC_02280

71. Acyl CoA dehydrogenase  Phenyloctanoyl CoA
   Flavin adenine dinucleotide oxidized + Phenyl Octanoyl CoA Phe C80CoA + 2 H+ <-> Flavin adenine dinucleotide reduced + Phenyl octa 2 enoyl CoA  (cytosol)
   Genes: AAFOLC_17070

72. 3 hydroxyacyl CoA dehydratase  3 hydroxyphenyloctanoyl CoA
   H2O + Phenyl octa 2 enoyl CoA <-> 3 Hydroxyphenyloctanoyl CoA  (cytosol)
   Genes: AAFOLC_21930

73. 3 hydroxyacyl CoA dehydrogenase  3 oxophenyoctanoyl CoA
   3 Hydroxyphenyloctanoyl CoA + Nicotinamide adenine dinucleotide -> 3 Oxophenyloctanoyl CoA + H+ + Nicotinamide adenine dinucleotide - reduced  (cytosol)

74. Fatty acid  CoA ligase  Phenyl nonanoate transport via vectoral Co A coupling
   ATP [cytosol] + Coenzyme A [cytosol] + H+ [periplasm] + 9 Phenylnonanoic acid [periplasm] -> AMP [cytosol] + H+ [cytosol] + Phenyl nonanoyl CoA Phe C90CoA [cytosol] + Diphosphate [cytosol]
   Genes: AAFOLC_02280

75. Acyl CoA dehydrogenase  Phenylnonanoyl CoA
   Flavin adenine dinucleotide oxidized + Phenyl nonanoyl CoA Phe C90CoA + 2 H+ <-> Flavin adenine dinucleotide reduced + Phenyl nona 2 enoyl CoA  (cytosol)
   Genes: AAFOLC_17070

76. 3 hydroxyacyl CoA dehydratase  3 hydroxyphenylnonanoyl CoA
   H2O + Phenyl nona 2 enoyl CoA <-> 3 Hydroxyphenylnonanoyl CoA  (cytosol)
   Genes: AAFOLC_21930

77. 3 hydroxyacyl CoA dehydrogenase  3 oxophenynonanoyl CoA
   3 Hydroxyphenylnonanoyl CoA + Nicotinamide adenine dinucleotide -> 3 Oxophenylnonanoyl CoA + H+ + Nicotinamide adenine dinucleotide - reduced  (cytosol)

78. Fatty acid  CoA ligase  6 acetylthiohexanoate transport via vectoral Co A coupling
   6 acetylthiohexanoic acid [periplasm] + ATP [cytosol] + Coenzyme A [cytosol] + H+ [periplasm] -> 6 Acetylthiohexanoyl CoA [cytosol] + AMP [cytosol] + H+ [cytosol] + Diphosphate [cytosol]
   Genes: AAFOLC_02280

79. Acyl CoA dehydrogenase  6 acetylthiohexanoyl CoA
   6 Acetylthiohexanoyl CoA + Flavin adenine dinucleotide oxidized + 2 H+ <-> 6 acetylthiohex 2 enoyl CoA + Flavin adenine dinucleotide reduced  (cytosol)

80. 3 hydroxyacyl CoA dehydratase  3 hydroxy 6 acetylthiohexanoyl CoA
   6 acetylthiohex 2 enoyl CoA + H2O <-> 3 Hydroxy 6 acetylthiohexanoyl CoA  (cytosol)
   Genes: AAFOLC_21930

81. 3 hydroxyacyl CoA dehydrogenase  3 oxo 6acetylthiohexanoyl CoA
   3 Hydroxy 6 acetylthiohexanoyl CoA + Nicotinamide adenine dinucleotide -> 3 Oxo 6 acetylthiohexanoyl CoA + H+ + Nicotinamide adenine dinucleotide - reduced  (cytosol)
   Genes: AAFOLC_17940

82. Acetyl CoA C acyltransferase  3 oxo 6 acetylthiohexanoyl CoA
   3 Oxo 6 acetylthiohexanoyl CoA + Coenzyme A -> 4 Acetylthiobutanoyl CoA + Acetyl-CoA  (cytosol)

83. Acyl CoA dehydrogenase  4 acetylthiobutanoyl CoA
   4 Acetylthiobutanoyl CoA + Flavin adenine dinucleotide oxidized + 2 H+ <-> 4 acetylthiobut 2 enoyl CoA + Flavin adenine dinucleotide reduced  (cytosol)

84. 3 hydroxyacyl CoA dehydratase  3 hydroxy 4 acetylthiobutanoyl CoA
   4 acetylthiobut 2 enoyl CoA + H2O <-> 3 Hydroxy 4 acetylthiobutanyl CoA  (cytosol)
   Genes: AAFOLC_21930

85. 3 hydroxyacyl CoA dehydrogenase  3 oxo  11Z  octadecenyl CoA
   3 hydroxy 11Z octadecenyl CoA + Nicotinamide adenine dinucleotide -> 3 oxo 11Z octadecenyl CoA + H+ + Nicotinamide adenine dinucleotide - reduced  (cytosol)
   Genes: AAFOLC_17940

86. Acetyl CoA C acyltransferase  cis hexadec 9 enoyl CoA
   3 oxo 11Z octadecenyl CoA + Coenzyme A -> Acetyl-CoA + Hexadecenoyl-CoA (n-C16:1CoA)  (cytosol)

87. 3 hydroxyacyl CoA dehydrogenase  3 oxo  9Z  hexadecenyl CoA
   S 3 hydroxy 9Z hexadecenyl CoA + Nicotinamide adenine dinucleotide -> 3 oxo 9Z hexadecenyl CoA + H+ + Nicotinamide adenine dinucleotide - reduced  (cytosol)
   Genes: AAFOLC_17940

88. Acetyl CoA C acyltransferase  cis tetradec 7 enoyl CoA
   3 oxo 9Z hexadecenyl CoA + Coenzyme A -> Acetyl-CoA + Tetradecenoyl-CoA (n-C14:1CoA)  (cytosol)

89. 3 hydroxyacyl CoA dehydrogenase  3 oxo  7Z  tetradecenyl CoA
   S 3 hydroxy 7Z tetradecenyl CoA + Nicotinamide adenine dinucleotide -> 3 oxo 7Z tetradecenyl CoA + H+ + Nicotinamide adenine dinucleotide - reduced  (cytosol)
   Genes: AAFOLC_17940

90. 3 hydroxyacyl CoA dehydrogenase  3 oxo  5Z  dodedecenyl CoA
   S 3 hydroxy 5Z dodedecenyl CoA + Nicotinamide adenine dinucleotide -> 3 oxo 5Z dodedecenyl CoA + H+ + Nicotinamide adenine dinucleotide - reduced  (cytosol)
   Genes: AAFOLC_17940

91. 3 hydroxyacyl CoA dehydrogenase  3 oxo  5Z  tetradecenyl CoA
   3-hydroxy-(5Z)-dodecenoyl-CoA + Nicotinamide adenine dinucleotide -> 3 oxo 5Z tetradecenyl CoA + H+ + Nicotinamide adenine dinucleotide - reduced  (cytosol)
   Genes: AAFOLC_17940

92. 3 hydroxyacyl CoA dehydrogenase  3 oxo  6Z  octadecenyl CoA
   S 3 hydroxy 6Z octadecenyl CoA + Nicotinamide adenine dinucleotide -> 3 oxo 6Z octadecenyl CoA + H+ + Nicotinamide adenine dinucleotide - reduced  (cytosol)
   Genes: AAFOLC_17940

93. Acetyl CoA C acyltransferase  cis hexadec 4 enoyl CoA
   3 oxo 6Z octadecenyl CoA + Coenzyme A -> Acetyl-CoA + Cis hexadec 4 enoyl CoA  (cytosol)

94. 3 hydroxyacyl CoA dehydrogenase  3 oxo  4Z  hexadecenyl CoA
   S 3 hydroxy 4Z hexadecenyl CoA + Nicotinamide adenine dinucleotide -> 3 oxo 4Z hexadecenyl CoA + H+ + Nicotinamide adenine dinucleotide - reduced  (cytosol)
   Genes: AAFOLC_17940

95. Acetyl CoA C acyltransferase  cis tetradec 2 enoyl CoA
   3 oxo 4Z hexadecenyl CoA + Coenzyme A -> Acetyl-CoA + Cis tetradec 2 enoyl CoATetradecenoyl CoA n C141 2Z CoA  (cytosol)

96. Cis trans enoyl CoA isomerase  cis tetradec 2 enoyl CoA
   Cis tetradec 2 enoyl CoATetradecenoyl CoA n C141 2Z CoA <-> Trans-Tetradec-2-enoyl-CoA  (cytosol)

97. 3 hydroxyacyl CoA dehydrogenase  3 oxo  9Z 12Z  octadec dienyl CoA
   S 3 hydroxy 9Z 12Z octadecedienyl CoA + Nicotinamide adenine dinucleotide -> 3 oxo 9Z 12Z octadec dienyl CoA + H+ + Nicotinamide adenine dinucleotide - reduced  (cytosol)
   Genes: AAFOLC_17940

98. Acetyl CoA C acyltransferase  cis cis hexadec 7 10 dienoyl CoA
   3 oxo 9Z 12Z octadec dienyl CoA + Coenzyme A -> Acetyl-CoA + Cis cis hexadec 7 10 dienoyl CoA  (cytosol)

99. 3 hydroxyacyl CoA dehydrogenase  3 oxo  7Z 10Z  hexadec dienyl CoA
   3-hydroxy-(7Z,10Z)-hexadecadienoyl-CoA + Nicotinamide adenine dinucleotide -> 3-oxo-(7Z,10Z)-hexadecadienoyl-CoA + H+ + Nicotinamide adenine dinucleotide - reduced  (cytosol)
   Genes: AAFOLC_17940

100. Acetyl CoA C acyltransferase  cis cis tetradec 5 8 dienoyl CoA
   3-oxo-(7Z,10Z)-hexadecadienoyl-CoA + Coenzyme A -> Acetyl-CoA + Cis cis tetradec 5 8 dienoyl CoA  (cytosol)

101. 3 hydroxyacyl CoA dehydrogenase  3 oxo  5Z 8Z  tetradec dienyl CoA
   S 3 hydroxy 5Z 8Z tetradecedienyl CoA + Nicotinamide adenine dinucleotide -> 3 oxo 5Z 8Z tetradec dienyl CoA + H+ + Nicotinamide adenine dinucleotide - reduced  (cytosol)
   Genes: AAFOLC_17940

102. 3 hydroxyacyl CoA dehydrogenase  3 oxo  6Z  dodedecenyl CoA
   S 3 hydroxy 6Z dodedecenyl CoA + Nicotinamide adenine dinucleotide -> 3 oxo 6Z dodedecenyl CoA + H+ + Nicotinamide adenine dinucleotide - reduced  (cytosol)
   Genes: AAFOLC_17940

103. 3 hydroxyacyl CoA dehydrogenase  3 oxo  4Z  decenyl CoA
   3 Hydroxy 4Z decenoyl CoA + Nicotinamide adenine dinucleotide -> 3 oxo 4Z decenoyl CoA + H+ + Nicotinamide adenine dinucleotide - reduced  (cytosol)
   Genes: AAFOLC_17940

104. Malonyl-CoA Decarboxylase cytoplasmic, EC 4.1.1.9
   H+ + Malonyl CoA -> Acetyl-CoA + CO2  (cytosol)
   Genes: AAFOLC_07955 or AAFOLC_11640

105. PLIPA1E160, EC 3.1.1.32
   H2O + Phosphatidylethanolamine (dihexadecanoyl, n-C16:0) -> 2-Acyl-sn-glycero-3-phosphoethanolamine (n-C16:0) + H+ + Hexadecanoate (n-C16:0)  (cytosol)

106. Fatty acid CoA thioesterase  pentanoate
   H2O + Pentanoyl-CoA -> Coenzyme A + H+ + Pentanoate  (cytosol)
   Genes: AAFOLC_00890

107. Fatty acid  CoA ligase  pentanoate
   ATP + Coenzyme A + Pentanoate -> AMP + Diphosphate + Pentanoyl-CoA  (cytosol)

Genes: AAFOLC_17070, AAFOLC_21930, AAFOLC_00890, AAFOLC_02280, AAFOLC_03545, AAFOLC_17940, AAFOLC_07955, AAFOLC_11640